A KEGG organism pathway
Organism: Burkholderia thailandensis MSMB59 (Prokaryotes > Bacteria > Betaproteobacteria > Burkholderia)
Projected from a reference pathway through KEGG orthologs, so not all of it need apply to this organism.
Only part of this genome's gene assignments is listed here.

[Reaction sequence 1 (genes listed for only part of it)]
1) GTP => Formamidopyrimidine nucleoside triphosphate. GTP + H2O <=> Formamidopyrimidine nucleoside triphosphate (R00428, EC 3.5.4.16). Catalysed by GTP cyclohydrolase IA: folE (BTHA_5052); GTP cyclohydrolase IB: folE2 (BTHA_4476).
2) Formamidopyrimidine nucleoside triphosphate => 2,5-Diaminopyrimidine nucleoside triphosphate. Formamidopyrimidine nucleoside triphosphate + H2O <=> 2,5-Diaminopyrimidine nucleoside triphosphate + Formate (R05046, EC 3.5.4.16). Catalysed by GTP cyclohydrolase IA: folE; GTP cyclohydrolase IB: folE2.
3) 2,5-Diaminopyrimidine nucleoside triphosphate <=> 2,5-Diamino-6-(5'-triphosphoryl-3',4'-trihydroxy-2'-oxopentyl)-amino-4-oxopyrimidine (R05048, EC 3.5.4.16). Catalysed by GTP cyclohydrolase IA: folE; GTP cyclohydrolase IB: folE2.
4) 2,5-Diamino-6-(5'-triphosphoryl-3',4'-trihydroxy-2'-oxopentyl)-amino-4-oxopyrimidine => 7,8-Dihydroneopterin 3'-triphosphate. 7,8-Dihydroneopterin 3'-triphosphate + H2O <=> 2,5-Diamino-6-(5'-triphosphoryl-3',4'-trihydroxy-2'-oxopentyl)-amino-4-oxopyrimidine (R04639, EC 3.5.4.16). Catalysed by GTP cyclohydrolase IA: folE; GTP cyclohydrolase IB: folE2.
5) 7,8-Dihydroneopterin 3'-triphosphate => Dihydroneopterin phosphate. 7,8-Dihydroneopterin 3'-triphosphate + H2O <=> Dihydroneopterin phosphate + Diphosphate (R04638, EC 3.6.1.67). Catalysed by dihydroneopterin triphosphate diphosphatase: BTHA_3421.
6) Dihydroneopterin phosphate => 7,8-Dihydroneopterin. Reaction R04621.
- Alternative to steps 5-6: 7,8-Dihydroneopterin 3'-triphosphate => 7,8-Dihydroneopterin. 7,8-Dihydroneopterin 3'-triphosphate + 3 H2O <=> 7,8-Dihydroneopterin + 3 Orthophosphate (R04620, EC 3.1.3.1). Catalysed by alkaline phosphatase: BTHA_100, BTHA_99.
7) 7,8-Dihydroneopterin => 6-(Hydroxymethyl)-7,8-dihydropterin. 7,8-Dihydroneopterin <=> Glycolaldehyde + 6-(Hydroxymethyl)-7,8-dihydropterin (R03504, EC 4.1.2.25). Catalysed by 7,8-dihydroneopterin aldolase/epimerase/oxygenase: BTHA_4092.
8) 6-(Hydroxymethyl)-7,8-dihydropterin => 6-Hydroxymethyl-7,8-dihydropterin diphosphate. ATP + 6-(Hydroxymethyl)-7,8-dihydropterin <=> AMP + 6-Hydroxymethyl-7,8-dihydropterin diphosphate (R03503, EC 2.7.6.3). Catalysed by 2-amino-4-hydroxy-6-hydroxymethyldihydropteridine diphosphokinase: folK (BTHA_1095).
9) From the product of step 7: 6-(Hydroxymethyl)-7,8-dihydropterin => Dihydropteroate. 6-(Hydroxymethyl)-7,8-dihydropterin + 4-Aminobenzoate <=> Dihydropteroate + H2O (R03066, EC 2.5.1.15). Catalysed by dihydropteroate synthase: folP (BTHA_2610).
10) From the product of step 8: 6-Hydroxymethyl-7,8-dihydropterin diphosphate => Dihydropteroate. 6-Hydroxymethyl-7,8-dihydropterin diphosphate + 4-Aminobenzoate <=> Diphosphate + Dihydropteroate (R03067, EC 2.5.1.15). Catalysed by dihydropteroate synthase: folP.
11) Dihydropteroate => Dihydrofolate. ATP + Dihydropteroate + L-Glutamate <=> ADP + Orthophosphate + Dihydrofolate (R02237, EC 6.3.2.12, 6.3.2.17). Catalysed by dihydrofolate synthase / folylpolyglutamate synthase: folC (BTHA_4410).
12) Dihydrofolate <=> Tetrahydrofolate. Tetrahydrofolate + NAD+ <=> Dihydrofolate + NADH + H+ (R00936, EC 1.5.1.3). Catalysed by dihydrofolate reductase: BTHA_1461. Alternatively: Tetrahydrofolate + NADP+ <=> Dihydrofolate + NADPH + H+ (R00939, EC 1.5.1.3). Catalysed by dihydrofolate reductase: BTHA_1461.

[Reaction sequence 2]
1) GTP => Formamidopyrimidine nucleoside triphosphate. Reaction R00428 (folE, folE2), as in step 1 of reaction sequence 1.
2) Formamidopyrimidine nucleoside triphosphate => 2,5-Diaminopyrimidine nucleoside triphosphate. Reaction R05046 (folE, folE2), as in step 2 of reaction sequence 1.
3) 2,5-Diaminopyrimidine nucleoside triphosphate => 2,5-Diamino-6-(5'-triphosphoryl-3',4'-trihydroxy-2'-oxopentyl)-amino-4-oxopyrimidine. Reaction R05048 (folE, folE2), as in step 3 of reaction sequence 1.
4) 2,5-Diamino-6-(5'-triphosphoryl-3',4'-trihydroxy-2'-oxopentyl)-amino-4-oxopyrimidine => 7,8-Dihydroneopterin 3'-triphosphate. Reaction R04639 (folE, folE2), as in step 4 of reaction sequence 1.
5) 7,8-Dihydroneopterin 3'-triphosphate => 6-Carboxy-5,6,7,8-tetrahydropterin. 7,8-Dihydroneopterin 3'-triphosphate + H2O <=> 6-Carboxy-5,6,7,8-tetrahydropterin + Acetaldehyde + Triphosphate (R09959, EC 4.1.2.50). Catalysed by 6-pyruvoyltetrahydropterin/6-carboxytetrahydropterin synthase: queD (BTHA_292).
6) 6-Carboxy-5,6,7,8-tetrahydropterin => 7-Carboxy-7-carbaguanine. 6-Carboxy-5,6,7,8-tetrahydropterin <=> 7-Carboxy-7-carbaguanine + Ammonia (R10002, EC 4.3.99.3). Catalysed by 7-carboxy-7-deazaguanine synthase: BTHA_293.
7) 7-Carboxy-7-carbaguanine => 7-Cyano-7-carbaguanine. 2 ATP + Ammonia + 7-Carboxy-7-carbaguanine <=> 2 AMP + 2 Diphosphate + 7-Cyano-7-carbaguanine (R09978, EC 6.3.4.20). Catalysed by 7-cyano-7-deazaguanine synthase: queC (BTHA_294).
8) 7-Cyano-7-carbaguanine => 7-Aminomethyl-7-carbaguanine. 7-Aminomethyl-7-carbaguanine + 2 NADP+ <=> 7-Cyano-7-carbaguanine + 2 NADPH + 2 H+ (R07605, EC 1.7.1.13). Catalysed by 7-cyano-7-deazaguanine reductase: queF (BTHA_3434).

[Reaction sequence 3 (genes listed for only part of it)]
1) GTP => (8S)-3',8-Cyclo-7,8-dihydroguanosine 5'-triphosphate. GTP + S-Adenosyl-L-methionine + Reduced acceptor <=> (8S)-3',8-Cyclo-7,8-dihydroguanosine 5'-triphosphate + 5'-Deoxyadenosine + L-Methionine + Acceptor (R09394, EC 4.1.99.22). Catalysed by GTP 3',8-cyclase: moaA (BTHA_1491).
2) (8S)-3',8-Cyclo-7,8-dihydroguanosine 5'-triphosphate => Precursor Z. (8S)-3',8-Cyclo-7,8-dihydroguanosine 5'-triphosphate + H2O <=> Precursor Z + Diphosphate (R11372, EC 4.6.1.17). Catalysed by cyclic pyranopterin monophosphate synthase: moaC (BTHA_3268).
3) Precursor Z => Molybdopterin. Precursor Z + 2 Thiocarboxy-[sulfur-carrier protein] <=> Molybdopterin + 2 Sulfur-carrier protein (R09395, EC 2.8.1.12). Catalysed by molybdopterin synthase catalytic subunit: BTHA_2033.
4) Molybdopterin => Adenylated molybdopterin. ATP + Molybdopterin <=> Diphosphate + Adenylated molybdopterin (R09726, EC 2.7.7.75). Catalysed by molybdopterin adenylyltransferase: BTHA_1458.
5) Adenylated molybdopterin => Molybdoenzyme molybdenum cofactor. Reaction R09735.

[Further reactions]
- GTP => 2,5-Diamino-6-(5-phospho-D-ribosylamino)pyrimidin-4(3H)-one. GTP + 4 H2O <=> Formate + 2,5-Diamino-6-(5-phospho-D-ribosylamino)pyrimidin-4(3H)-one + 2 Orthophosphate (R00425, EC 3.5.4.25). Catalysed by GTP cyclohydrolase II: ribA (BTHA_3677), BTHA_3862; 3,4-dihydroxy 2-butanone 4-phosphate synthase / GTP cyclohydrolase II: ribB (BTHA_1315).
- 7,8-Dihydroneopterin 3'-triphosphate => 6-Pyruvoyltetrahydropterin. 7,8-Dihydroneopterin 3'-triphosphate <=> 6-Pyruvoyltetrahydropterin + Triphosphate (R04286, EC 4.2.3.12). Catalysed by 6-pyruvoyltetrahydropterin/6-carboxytetrahydropterin synthase: queD.
- 7,8-Dihydroneopterin => 7,8-Dihydroxanthopterin. 7,8-Dihydroneopterin + Oxygen <=> 7,8-Dihydroxanthopterin + Formate + Glycolaldehyde (R11037, EC 1.13.11.81). Catalysed by 7,8-dihydroneopterin aldolase/epimerase/oxygenase: BTHA_4092.
- 7,8-Dihydroneopterin <=> 7,8-Dihydromonapterin (R11073, EC 5.1.99.8). Catalysed by 7,8-dihydroneopterin aldolase/epimerase/oxygenase: BTHA_4092.
- Dihydrofolate <=> Folate. Dihydrofolate + NAD+ <=> Folate + NADH + H+ (R02235, EC 1.5.1.3). Catalysed by dihydrofolate reductase: BTHA_1461.
- Folate => Tetrahydrofolate. Tetrahydrofolate + 2 NAD+ <=> Folate + 2 NADH + 2 H+ (R00937, EC 1.5.1.3). Catalysed by dihydrofolate reductase: BTHA_1461.
- Tetrahydrofolate <=> THF-L-glutamate. ATP + Tetrahydrofolate + L-Glutamate <=> ADP + Orthophosphate + THF-L-glutamate (R00942, EC 6.3.2.17). Catalysed by dihydrofolate synthase / folylpolyglutamate synthase: folC.
- Folate => Tetrahydrofolate. Tetrahydrofolate + 2 NADP+ <=> Folate + 2 NADPH + 2 H+ (R00940, EC 1.5.1.3). Catalysed by dihydrofolate reductase: BTHA_1461.
- Dihydrofolate <=> Folate. Dihydrofolate + NADP+ <=> Folate + NADPH + H+ (R02236, EC 1.5.1.3). Catalysed by dihydrofolate reductase: BTHA_1461.
- Tetrahydrobiopterin => 4a-Hydroxytetrahydrobiopterin. L-Phenylalanine + Tetrahydrobiopterin + Oxygen <=> L-Tyrosine + 4a-Hydroxytetrahydrobiopterin (R07211, EC 1.14.16.1). Catalysed by phenylalanine-4-hydroxylase: phhA (BTHA_407).
- 4a-Hydroxytetrahydrobiopterin => Dihydrobiopterin. 4a-Hydroxytetrahydrobiopterin <=> Dihydrobiopterin + H2O (R04734, EC 4.2.1.96). Catalysed by 4a-hydroxytetrahydrobiopterin dehydratase: pcbd1 (BTHA_408).
- 7,8-Dihydrobiopterin => Tetrahydrobiopterin. Tetrahydrobiopterin + NADP+ <=> 7,8-Dihydrobiopterin + NADPH + H+ (R11765, EC 1.5.1.3, 1.5.1.33). Catalysed by dihydrofolate reductase: BTHA_1461; pteridine reductase: BTHA_5053.
- Molybdoenzyme molybdenum cofactor => Guanylyl molybdenum cofactor. Molybdoenzyme molybdenum cofactor + GTP <=> Guanylyl molybdenum cofactor + Diphosphate (R11581, EC 2.7.7.77). Catalysed by molybdenum cofactor guanylyltransferase: mobA (BTHA_1490).
- Molybdoenzyme molybdenum cofactor => Cytidylyl molybdenum cofactor. Molybdoenzyme molybdenum cofactor + CTP <=> Cytidylyl molybdenum cofactor + Diphosphate (R11582, EC 2.7.7.76). Catalysed by molybdenum cofactor cytidylyltransferase: BTHA_3950.
- Chorismate => 4-Amino-4-deoxychorismate. Chorismate + L-Glutamine <=> 4-Amino-4-deoxychorismate + L-Glutamate (R01716, EC 2.6.1.85). Catalysed by para-aminobenzoate synthetase / 4-amino-4-deoxychorismate lyase: pabB (BTHA_1092).
- 4-Amino-4-deoxychorismate => 4-Aminobenzoate. 4-Amino-4-deoxychorismate <=> 4-Aminobenzoate + Pyruvate (R05553, EC 4.1.3.38). Catalysed by para-aminobenzoate synthetase / 4-amino-4-deoxychorismate lyase: pabB.
- Biopterin => Tetrahydrobiopterin. Tetrahydrobiopterin + 2 NADP+ <=> Biopterin + 2 NADPH + 2 H+ (R01812, EC 1.5.1.33). Catalysed by pteridine reductase: BTHA_5053.
- Biopterin => 7,8-Dihydrobiopterin. 7,8-Dihydrobiopterin + NADP+ <=> Biopterin + NADPH + H+ (R12644, EC 1.5.1.33). Catalysed by pteridine reductase: BTHA_5053.
- THF-polyglutamate <=> THF-polyglutamate. ATP + THF-polyglutamate(n) + L-Glutamate <=> ADP + Orthophosphate + THF-polyglutamate(n+1) (R04241, EC 6.3.2.17). Catalysed by dihydrofolate synthase / folylpolyglutamate synthase: folC.

Name of this pathway: Folate biosynthesis - Burkholderia thailandensis MSMB59
KEGG pathway btv00790
Class: Metabolism > Metabolism of cofactors and vitamins

[Modules complete in this genome]
- Tetrahydrofolate biosynthesis, GTP => THF (M00126)
- PreQ1 biosynthesis, GTP => 7-Aminomethyl-7-deazaguanine (M00988)
